Nitrogen cycle - Methanosarcina barkeri 227
KEGG pathway mbar01310
Organism: Methanosarcina barkeri 227 (Prokaryotes > Archaea > Methanobacteriota > Methanosarcina)
Genes are placed on KEGG's reference pathway by orthology. The organism may not use every step.
Class: Pathway map

## Reactions
  Nitrogen => Ammonia. 16 ATP + Nitrogen + 8 Reduced ferredoxin + 8 H+ + 16 H2O <=> 16 Orthophosphate + 16 ADP + 8 Oxidized ferredoxin + 2 Ammonia + Hydrogen (R05185, EC 1.18.6.1). Catalysed by nitrogenase molybdenum-iron protein alpha chain: MSBR2_2746; nitrogenase iron protein NifH: MSBR2_0221, MSBR2_2743; nitrogenase molybdenum-iron protein beta chain: MSBR2_2747.
  Nitrogen => Ammonia. 12 Reduced ferredoxin + 12 H+ + Nitrogen + 40 ATP + 40 H2O <=> 12 Oxidized ferredoxin + 3 Hydrogen + 2 Ammonia + 40 ADP + 40 Orthophosphate (R12084, EC 1.18.6.2). Catalysed by vanadium-dependent nitrogenase alpha chain: MSBR2_1062; vanadium-dependent nitrogenase beta chain: MSBR2_1060; vanadium nitrogenase delta subunit: MSBR2_1061; vanadium nitrogenase iron protein: MSBR2_1065.

## Modules complete in this genome
  Nitrogen fixation, nitrogen => ammonia (M00175)
